fatty acid salvage in an organism or community that the file does not name
Subsystem of EL (cumbof/muODE), a genome-scale metabolic model of an organism or community that the file does not name. It holds 53 reactions and 6 genes.

1. Propanoyl-CoA:(acceptor) 2,3-oxidoreductase, EC 1.3.8.1
   2 H+ + Propionyl-CoA + FAD => Acrylyl-CoA + FADH2  (cytosol)
   Genes: CP001726_1_1856

2. Butanoate:CoA ligase (AMP-forming), EC 6.2.1.2, 6.2.1.3
   ATP + CoA + Butyrate => H+ + AMP + PPi + Butyryl-CoA  (cytosol)
   Genes: CP001726_1_1704 or CP001726_1_1815 or CP001726_1_1828 or CP001726_1_2874

3. Palmitate:CoA ligase (AMP-forming), EC 6.2.1.2, 6.2.1.3
   ATP + CoA + Palmitate => H+ + AMP + PPi + Palmitoyl-CoA  (cytosol)
   Genes: CP001726_1_1704 or CP001726_1_1815 or CP001726_1_1828 or CP001726_1_2874

4. Palmitoyl-CoA:oxygen 2-oxidoreductase, EC 1.3.8.7
   H+ + FAD + Palmitoyl-CoA => FADH2 + (2E)-Hexadecenoyl-CoA  (cytosol)
   Genes: CP001726_1_1856

5. (S)-3-Hydroxyhexadecanoyl-CoA hydro-lyase, EC 4.2.1.74
   (S)-3-Hydroxyhexadecanoyl-CoA <=> H2O + (2E)-Hexadecenoyl-CoA  (cytosol)

6. 3-Methylbutanoyl-CoA:(acceptor) 2,3-oxidoreductase, EC 1.3.8.4
   H+ + FAD + Isovaleryl-CoA => FADH2 + Dimethylacryloyl-CoA  (cytosol)
   Genes: CP001726_1_1856 or CP001726_1_3092

7. (S)-3-Hydroxydodecanoyl-CoA hydro-lyase, EC 4.2.1.74
   (S)-3-Hydroxydodecanoyl-CoA <=> H2O + (2E)-Dodecenoyl-CoA  (cytosol)

8. Lauroyl-CoA:(acceptor) 2,3-oxidoreductase, EC 1.3.8.7
   H+ + FAD + Lauroyl-CoA <=> FADH2 + (2E)-Dodecenoyl-CoA  (cytosol)
   Genes: CP001726_1_1856

9. (S)-3-Hydroxytetradecanoyl-CoA hydro-lyase, EC 4.2.1.74
   (S)-3-Hydroxytetradecanoyl-CoA <=> H2O + (2E)-Tetradecenoyl-CoA  (cytosol)

10. Tetradecanoyl-CoA:(acceptor) 2,3-oxidoreductase, EC 1.3.8.7
   H+ + FAD + Myristoyl-CoA <=> FADH2 + (2E)-Tetradecenoyl-CoA  (cytosol)
   Genes: CP001726_1_1856

11. (S)-Hydroxydecanoyl-CoA hydro-lyase, EC 4.2.1.74
   (S)-Hydroxydecanoyl-CoA <=> H2O + (2E)-Decenoyl-CoA  (cytosol)

12. Decanoyl-CoA:(acceptor) 2,3-oxidoreductase, EC 1.3.8.7
   H+ + FAD + Decanoyl-CoA <=> FADH2 + (2E)-Decenoyl-CoA  (cytosol)
   Genes: CP001726_1_1856

13. (S)-Hydroxyoctanoyl-CoA hydro-lyase, EC 4.2.1.74
   (S)-Hydroxyoctanoyl-CoA <=> H2O + (2E)-Octenoyl-CoA  (cytosol)

14. Octanoyl-CoA:oxygen 2-oxidoreductase, EC 1.3.8.7
   H+ + FAD + Octanoyl-CoA <=> FADH2 + (2E)-Octenoyl-CoA  (cytosol)
   Genes: CP001726_1_1856

15. (S)-Hydroxyhexanoyl-CoA hydro-lyase, EC 4.2.1.74
   (S)-Hydroxyhexanoyl-CoA <=> H2O + (2E)-Hexenoyl-CoA  (cytosol)

16. Hexanoyl-CoA:(acceptor) 2,3-oxidoreductase, EC 1.3.8.1
   H+ + FAD + Hexanoyl-CoA <=> FADH2 + (2E)-Hexenoyl-CoA  (cytosol)
   Genes: CP001726_1_1856

17. FACOAL140(ISO), EC 6.2.1.2, 6.2.1.3
   ATP + CoA + fa1 => AMP + PPi + fa1coa  (cytosol)
   Genes: CP001726_1_1704 or CP001726_1_1815 or CP001726_1_1828 or CP001726_1_2874

18. FACOAL150(anteiso), EC 6.2.1.2, 6.2.1.3
   ATP + CoA + fa4 => AMP + PPi + fa4coa  (cytosol)
   Genes: CP001726_1_1704 or CP001726_1_1815 or CP001726_1_1828 or CP001726_1_2874

19. FACOAL150(ISO), EC 6.2.1.2, 6.2.1.3
   ATP + CoA + fa3 => AMP + PPi + fa3coa  (cytosol)
   Genes: CP001726_1_1704 or CP001726_1_1815 or CP001726_1_1828 or CP001726_1_2874

20. FACOAL160(ISO), EC 6.2.1.2, 6.2.1.3
   ATP + CoA + fa6 => AMP + PPi + fa6coa  (cytosol)
   Genes: CP001726_1_1704 or CP001726_1_1815 or CP001726_1_1828 or CP001726_1_2874

21. FACOAL170(anteiso), EC 6.2.1.2, 6.2.1.3
   ATP + CoA + fa12 => AMP + PPi + fa12coa  (cytosol)
   Genes: CP001726_1_1704 or CP001726_1_1815 or CP001726_1_1828 or CP001726_1_2874

22. FACOAL170(ISO), EC 6.2.1.2, 6.2.1.3
   ATP + CoA + fa11 => AMP + PPi + fa11coa  (cytosol)
   Genes: CP001726_1_1704 or CP001726_1_1815 or CP001726_1_1828 or CP001726_1_2874

23. acyl-coenzyme A ligase, EC 6.2.1.2, 6.2.1.3
   ATP + CoA + Myristic acid => H+ + AMP + PPi + Myristoyl-CoA  (cytosol)
   Genes: CP001726_1_1704 or CP001726_1_1815 or CP001726_1_1828 or CP001726_1_2874

24. (3S)-3-Hydroxyacyl-CoA hydro-lyase, EC 4.2.1.74
   (S)-3-Hydroxyacyl-CoA <=> H2O + trans-2-Enoyl-CoA  (cytosol)

25. Propanoyl-CoA:(acceptor) 2,3-oxidoreductase, EC 1.3.8.7
   2 H+ + Propionyl-CoA + Electron-transferring flavoprotein => Acrylyl-CoA + Reduced electron-transferring flavoprotein  (cytosol)
   Genes: CP001726_1_1856

26. rxn07679, EC 4.2.1.74
   3-Hydroxy-OPC8-CoA <=> H2O + trans-2-Enoyl-OPC8-CoA  (cytosol)

27. rxn07683, EC 4.2.1.74
   3-Hydroxy-OPC6-CoA <=> H2O + trans-2-Enoyl-OPC6-CoA  (cytosol)

28. rxn07687, EC 4.2.1.74
   3-Hydroxy-OPC4-CoA <=> H2O + trans-2-Enoyl-OPC4-CoA  (cytosol)

29. fatty-acid-CoA ligase (decanoate transport via vectoral Co-A coupling), EC 6.2.1.2, 6.2.1.3
   ATP [cytosol] + CoA [cytosol] + H+ [extracellular space] + Decanoate [extracellular space] => 2 H+ [cytosol] + AMP [cytosol] + PPi [cytosol] + Decanoyl-CoA [cytosol]
   Genes: CP001726_1_1704 or CP001726_1_1815 or CP001726_1_1828 or CP001726_1_2874

30. fatty-acid-CoA ligase (dodecanoate transport via vectoral Co-A coupling), EC 6.2.1.2, 6.2.1.3
   ATP [cytosol] + CoA [cytosol] + H+ [extracellular space] + ddca [extracellular space] => 2 H+ [cytosol] + AMP [cytosol] + PPi [cytosol] + Lauroyl-CoA [cytosol]
   Genes: CP001726_1_1704 or CP001726_1_1815 or CP001726_1_1828 or CP001726_1_2874

31. fatty-acid-CoA ligase (tetradecanoate transport via vectoral Co-A coupling), EC 6.2.1.2, 6.2.1.3
   ATP [cytosol] + CoA [cytosol] + H+ [extracellular space] + Myristic acid [extracellular space] => 2 H+ [cytosol] + AMP [cytosol] + PPi [cytosol] + Myristoyl-CoA [cytosol]
   Genes: CP001726_1_1704 or CP001726_1_1815 or CP001726_1_1828 or CP001726_1_2874

32. fatty-acid-CoA ligase (tetradecenoate transport via vectoral Co-A coupling), EC 6.2.1.2, 6.2.1.3
   ATP [cytosol] + CoA [cytosol] + H+ [extracellular space] + tetradecenoate [extracellular space] => H+ [cytosol] + AMP [cytosol] + PPi [cytosol] + Tetradecenoyl-CoA [cytosol]
   Genes: CP001726_1_1704 or CP001726_1_1815 or CP001726_1_1828 or CP001726_1_2874

33. fatty-acid-CoA ligase (hexadecanoate transport via vectoral Co-A coupling), EC 6.2.1.2, 6.2.1.3
   ATP [cytosol] + CoA [cytosol] + H+ [extracellular space] + Palmitate [extracellular space] => 2 H+ [cytosol] + AMP [cytosol] + PPi [cytosol] + Palmitoyl-CoA [cytosol]
   Genes: CP001726_1_1704 or CP001726_1_1815 or CP001726_1_1828 or CP001726_1_2874

34. fatty-acid-CoA ligase (hexadecenoate transport via vectoral Co-A coupling), EC 6.2.1.2, 6.2.1.3
   ATP [cytosol] + CoA [cytosol] + H+ [extracellular space] + hexadecenoate [extracellular space] => H+ [cytosol] + AMP [cytosol] + PPi [cytosol] + Hexadecenoyl-CoA [cytosol]
   Genes: CP001726_1_1704 or CP001726_1_1815 or CP001726_1_1828 or CP001726_1_2874

35. fatty-acid-CoA ligase (octadecanoate transport via vectoral Co-A coupling), EC 6.2.1.2, 6.2.1.3
   ATP [cytosol] + CoA [cytosol] + H+ [extracellular space] + ocdca [extracellular space] => 2 H+ [cytosol] + AMP [cytosol] + PPi [cytosol] + strcoa [cytosol]
   Genes: CP001726_1_1704 or CP001726_1_1815 or CP001726_1_1828 or CP001726_1_2874

36. acyl-CoA dehydrogenase (octadecanoyl-CoA), EC 1.3.8.7
   2 H+ + FAD + strcoa => FADH2 + (2E)-Octadecenoyl-CoA  (cytosol)
   Genes: CP001726_1_1856

37. fatty-acid-CoA ligase (octadecenoate transport via vectoral Co-A coupling), EC 6.2.1.2, 6.2.1.3
   ATP [cytosol] + CoA [cytosol] + H+ [extracellular space] + octadecenoate [extracellular space] => H+ [cytosol] + AMP [cytosol] + PPi [cytosol] + Octadecenoyl-CoA [cytosol]
   Genes: CP001726_1_1704 or CP001726_1_1815 or CP001726_1_1828 or CP001726_1_2874

38. fatty-acid-CoA ligase (hexanoate transport via vectoral Co-A coupling), EC 6.2.1.2, 6.2.1.3
   ATP [cytosol] + CoA [cytosol] + H+ [extracellular space] + Hexanoate [extracellular space] => 2 H+ [cytosol] + AMP [cytosol] + PPi [cytosol] + Hexanoyl-CoA [cytosol]
   Genes: CP001726_1_1704 or CP001726_1_1815 or CP001726_1_1828 or CP001726_1_2874

39. fatty-acid-CoA ligase (octanoate transport via vectoral Co-A coupling), EC 6.2.1.2, 6.2.1.3
   ATP [cytosol] + CoA [cytosol] + H+ [extracellular space] + octanoate [extracellular space] => 2 H+ [cytosol] + AMP [cytosol] + PPi [cytosol] + Octanoyl-CoA [cytosol]
   Genes: CP001726_1_1704 or CP001726_1_1815 or CP001726_1_1828 or CP001726_1_2874

40. octanoyl-CoA ligase, EC 6.2.1.2, 6.2.1.3
   ATP + CoA + octanoate => H+ + AMP + PPi + Octanoyl-CoA  (cytosol)
   Genes: CP001726_1_1704 or CP001726_1_1815 or CP001726_1_1828 or CP001726_1_2874

41. fatty-acid--CoA ligase (octadecynoate), EC 6.2.1.2, 6.2.1.3
   ATP + CoA + octadecynoate => AMP + PPi + Octadecynoyl-CoA  (cytosol)
   Genes: CP001726_1_1704 or CP001726_1_1815 or CP001726_1_1828 or CP001726_1_2874

42. acyl-coenzyme A ligase, EC 6.2.1.2, 6.2.1.3
   ATP + CoA + ocdca => H+ + AMP + PPi + strcoa  (cytosol)
   Genes: CP001726_1_1704 or CP001726_1_1815 or CP001726_1_1828 or CP001726_1_2874

43. acyl-coenzyme A ligase, EC 6.2.1.2, 6.2.1.3
   ATP + CoA + ddca => H+ + AMP + PPi + Lauroyl-CoA  (cytosol)
   Genes: CP001726_1_1704 or CP001726_1_1815 or CP001726_1_1828 or CP001726_1_2874

44. fatty-acid--CoA ligase (decanoate), peroxisomal, EC 6.2.1.2, 6.2.1.3
   ATP + CoA + Decanoate => H+ + AMP + PPi + Decanoyl-CoA  (cytosol)
   Genes: CP001726_1_1704 or CP001726_1_1815 or CP001726_1_1828 or CP001726_1_2874

45. fatty-acid--CoA ligase (Iso-C16:1), EC 6.2.1.2, 6.2.1.3
   ATP + CoA + Fatty acid (Iso-C16:1) <=> H+ + AMP + PPi + Iso-C16:1 CoA  (cytosol)
   Genes: CP001726_1_1704 or CP001726_1_1815 or CP001726_1_1828 or CP001726_1_2874

46. fatty-acid--CoA ligase (anteiso-C17:1), EC 6.2.1.2, 6.2.1.3
   ATP + CoA + Fatty acid (Anteiso-C17:1) <=> H+ + AMP + PPi + Anteiso-C17:1 CoA  (cytosol)
   Genes: CP001726_1_1704 or CP001726_1_1815 or CP001726_1_1828 or CP001726_1_2874

47. fatty-acid--CoA ligase (Iso-C17:1), EC 6.2.1.2, 6.2.1.3
   ATP + CoA + Fatty acid (Iso-C17:1) <=> H+ + AMP + PPi + Iso-C17:1 CoA  (cytosol)
   Genes: CP001726_1_1704 or CP001726_1_1815 or CP001726_1_1828 or CP001726_1_2874

48. fatty-acid--CoA ligase (Iso-C14:0), EC 6.2.1.2, 6.2.1.3
   ATP + CoA + fa1 => AMP + PPi + Iso-C14:0 CoA  (cytosol)
   Genes: CP001726_1_1704 or CP001726_1_1815 or CP001726_1_1828 or CP001726_1_2874

49. fatty-acid--CoA ligase (anteiso-C15:0), EC 6.2.1.2, 6.2.1.3
   ATP + CoA + fa4 => AMP + PPi + Anteiso-C15:0 CoA  (cytosol)
   Genes: CP001726_1_1704 or CP001726_1_1815 or CP001726_1_1828 or CP001726_1_2874

50. fatty-acid--CoA ligase (Iso-C15:0), EC 6.2.1.2, 6.2.1.3
   ATP + CoA + fa3 => AMP + PPi + Iso-C15:0 CoA  (cytosol)
   Genes: CP001726_1_1704 or CP001726_1_1815 or CP001726_1_1828 or CP001726_1_2874

51. fatty-acid--CoA ligase (Iso-C16:0), EC 6.2.1.2, 6.2.1.3
   ATP + CoA + fa6 => AMP + PPi + Iso-C16:0 CoA  (cytosol)
   Genes: CP001726_1_1704 or CP001726_1_1815 or CP001726_1_1828 or CP001726_1_2874

52. fatty-acid--CoA ligase (Iso-C17:0), EC 6.2.1.2, 6.2.1.3
   ATP + CoA + fa11 => AMP + PPi + Iso-C17:0 CoA  (cytosol)
   Genes: CP001726_1_1704 or CP001726_1_1815 or CP001726_1_1828 or CP001726_1_2874

53. acyl coa transferase (c18:1(c9)), EC 6.2.1.2, 6.2.1.3
   ATP + CoA + Oleate => H+ + AMP + PPi + cis-octadec-9-enoyl-coa  (cytosol)
   Genes: CP001726_1_1704 or CP001726_1_1815 or CP001726_1_1828 or CP001726_1_2874

Genes: CP001726_1_1856, CP001726_1_1704, CP001726_1_1815, CP001726_1_1828, CP001726_1_2874, CP001726_1_3092